Benzoate degradation - Escherichia coli O103:H2 12009 (EHEC)
KEGG pathway eoh00362
Organism: Escherichia coli O103:H2 12009 (EHEC) (Prokaryotes > Bacteria > Enterobacteria > Escherichia)
Genes are placed on KEGG's reference pathway by orthology. The organism may not use every step.
Class: Metabolism > Xenobiotics biodegradation and metabolism

Reactions:
- Cyclohexane-1-carboxylate => trans-4-Hydroxycyclohexanecarboxylate. Cyclohexane-1-carboxylate + 2 Reduced ferredoxin + Oxygen + 2 H+ <=> trans-4-Hydroxycyclohexanecarboxylate + 2 Oxidized ferredoxin + H2O (R13327, EC 1.14.15.40). Catalysed by 3-phenylpropionate/trans-cinnamate dioxygenase ferredoxin reductase component: hcaD (ECO103_3062); ferredoxin, 2Fe-2S: fdx (ECO103_3042).
- 2-Hydroxy-2,4-pentadienoate => 4-Hydroxy-2-oxopentanoate. 2-Hydroxy-2,4-pentadienoate + H2O <=> 4-Hydroxy-2-oxopentanoate (R02601, EC 4.2.1.80). Catalysed by 2-keto-4-pentenoate hydratase: mhpD (ECO103_0332).
- 4-Hydroxy-2-oxopentanoate => Acetaldehyde + Pyruvate. Acetaldehyde + Pyruvate <=> 4-Hydroxy-2-oxopentanoate (R00750, EC 4.1.3.39). Catalysed by 4-hydroxy 2-oxovalerate aldolase: mhpE (ECO103_0334).
- Acetaldehyde <=> Acetyl-CoA. Acetaldehyde + CoA + NAD+ <=> Acetyl-CoA + NADH + H+ (R00228, EC 1.2.1.10). Catalysed by acetaldehyde dehydrogenase: mhpF (ECO103_0333).
- 2-Hydroxymuconate <=> gamma-Oxalocrotonate (R03966, EC 5.3.2.6). Catalysed by 4-oxalocrotonate tautomerase: pptA (ECO103_1591).
- 3-Oxoadipyl-CoA => Succinyl-CoA + Acetyl-CoA. Succinyl-CoA + Acetyl-CoA <=> CoA + 3-Oxoadipyl-CoA (R00829, EC 2.3.1.16). Catalysed by acetyl-CoA acyltransferase: fadA (ECO103_4320), yfcY (ECO103_2806).
- 3-Hydroxypimeloyl-CoA => 3-Oxopimeloyl-CoA. 3-Hydroxypimeloyl-CoA + NAD+ <=> 3-Oxopimeloyl-CoA + NADH + H+ (R05305, EC 1.1.1.35). Catalysed by 3-hydroxyacyl-CoA dehydrogenase / enoyl-CoA hydratase / 3-hydroxybutyryl-CoA epimerase: yfcX (ECO103_2805); 3-hydroxyacyl-CoA dehydrogenase / enoyl-CoA hydratase / 3-hydroxybutyryl-CoA epimerase / enoyl-CoA isomerase: fadB (ECO103_4319).
- 3-Oxopimeloyl-CoA => Glutaryl-CoA. 3-Oxopimeloyl-CoA + CoA <=> Glutaryl-CoA + Acetyl-CoA (R05586, EC 2.3.1.16). Catalysed by acetyl-CoA acyltransferase: fadA, yfcY.
- Crotonoyl-CoA => (S)-3-Hydroxybutanoyl-CoA. (S)-3-Hydroxybutanoyl-CoA <=> Crotonoyl-CoA + H2O (R03026, EC 4.2.1.17). Catalysed by enoyl-CoA hydratase: paaF (ECO103_1530); 3-hydroxyacyl-CoA dehydrogenase / enoyl-CoA hydratase / 3-hydroxybutyryl-CoA epimerase: yfcX; 3-hydroxyacyl-CoA dehydrogenase / enoyl-CoA hydratase / 3-hydroxybutyryl-CoA epimerase / enoyl-CoA isomerase: fadB.
- (S)-3-Hydroxybutanoyl-CoA => Acetoacetyl-CoA. (S)-3-Hydroxybutanoyl-CoA + NADP+ <=> Acetoacetyl-CoA + NADPH + H+ (R01976, EC 1.1.1.157). Catalysed by 3-hydroxybutyryl-CoA dehydrogenase: paaH (ECO103_1532).
- Acetoacetyl-CoA => Acetyl-CoA. 2 Acetyl-CoA <=> CoA + Acetoacetyl-CoA (R00238, EC 2.3.1.16, 2.3.1.9). Catalysed by acetyl-CoA C-acetyltransferase: yqeF (ECO103_3404); acetyl-CoA acyltransferase: fadA, yfcY.
